C4 photosynthetic carbon assimilation cycle, PEPCK type in an organism or community that the file does not name
Subsystem of filtered-Reactions.tbl (DriesClose/Validation-PaRMMoSaHN), a genome-scale metabolic model of an organism or community that the file does not name. It holds 10 reactions and 4 genes.

1. carbonate hydro-lyase (carbon-dioxide-forming) (rxn00102_c0), EC 4.2.1.1
   H+ + H2CO3 <=> H2O + CO2  (cytosol)

2. L-Alanine:2-oxoglutarate aminotransferase (rxn00191_c0), EC 2.6.1.2
   2-Oxoglutarate + L-Alanine <=> Pyruvate + L-Glutamate  (cytosol)
   Genes: KDHFCO_00920

3. L-Aspartate:2-oxoglutarate aminotransferase (rxn00260_c0), EC 2.6.1.1
   2-Oxoglutarate + L-Aspartate <=> L-Glutamate + Oxaloacetate  (cytosol)
   Genes: KDHFCO_00365 or KDHFCO_00920 or KDHFCO_10455

4. L-Phenylalanine:2-oxoglutarate aminotransferase (rxn00493_c0), EC 2.6.1.1, 2.6.1.57, 2.6.1.27
   2-Oxoglutarate + L-Phenylalanine <=> L-Glutamate + Phenylpyruvate  (cytosol)
   Genes: KDHFCO_00365 or KDHFCO_00920 or KDHFCO_10455

5. L-Tyrosine:2-oxoglutarate aminotransferase (rxn00527_c0), EC 2.6.1.1
   2-Oxoglutarate + L-Tyrosine <=> L-Glutamate + p-hydroxyphenylpyruvate  (cytosol)
   Genes: KDHFCO_00365 or KDHFCO_00920 or KDHFCO_10455

6. L-Cysteine:2-oxoglutarate aminotransferase (rxn00647_c0), EC 2.6.1.1
   2-Oxoglutarate + L-Cysteine <=> L-Glutamate + Mercaptopyruvate  (cytosol)
   Genes: KDHFCO_00365 or KDHFCO_00920 or KDHFCO_10455

7. L-Cysteate:2-oxoglutarate aminotransferase (rxn01757_c0), EC 2.6.1.1
   2-Oxoglutarate + L-Cysteate <=> L-Glutamate + 3-Sulfopyruvate  (cytosol)
   Genes: KDHFCO_00365 or KDHFCO_00920 or KDHFCO_10455

8. 3-Sulfino-L-alanine:2-oxoglutarate aminotransferase (rxn01906_c0), EC 2.6.1.1
   2-Oxoglutarate + 3-Sulfinoalanine <=> L-Glutamate + 3-Sulfinopyruvate  (cytosol)
   Genes: KDHFCO_00365 or KDHFCO_00920 or KDHFCO_10455

9. L-erythro-4-Hydroxyglutamate:2-oxoglutarate aminotransferase (rxn15507_c0), EC 2.6.1.1
   2-Oxoglutarate + (2S,4R)-2-amino-4-hydroxypentanedioate <=> L-Glutamate + (2R)-2-hydroxy-4-oxopentanedioate  (cytosol)
   Genes: KDHFCO_00365 or KDHFCO_00920 or KDHFCO_10455

10. oxaloacetate carboxy-lyase (pyruvate-forming) (rxn00162_c0), EC 1.1.1.38
   H+ + Oxaloacetate => CO2 + Pyruvate  (cytosol)
   Genes: KDHFCO_03370